Pentose and glucuronate interconversions in Staphylococcus aureus subsp aureus CIG2018
Subsystem of AGORA2 Staphylococcus aureus subsp aureus CIG2018, a genome-scale metabolic model of Staphylococcus aureus subsp aureus CIG2018, version 2.01. It holds 3 reactions and 3 genes.

reaction | equation | compartment | EC | gene rule | PMID
L-arabinitol:NADP oxidoreductase | L-arabinitol + NADP+ ⇌ L-arabinose + H+ + NADPH | cytosol | 1.1.1.21 | DH52_RS09115 or DH52_RS18665 | -
L-ribulose-5-phosphate 3-epimerase | L-Ribulose 5-phosphate ⇌ L-Xylulose 5-phosphate | cytosol | 5.1.3.22, 5.-.-.- | 931450.3.1552_38.peg | -
UDPglucoseNAD+ oxidoreductase | H2O + 2 NAD+ + UDPglucose ⇌ 3 H+ + 2 NADH + UDP-D-glucuronate | cytosol | 1.1.1.22 | - | -

Genes: DH52_RS09115, DH52_RS18665, 931450.3.1552_38.peg